D-Glutamine and D-glutamate metabolism in an organism or community that the file does not name
Subsystem of Carnobacterium_0 (cgj-tang/MAMBO_MCMC_run), a genome-scale metabolic model of an organism or community that the file does not name. It holds 3 reactions and 3 genes.
The model file names no subsystems; reactions are grouped by the subsystem or pathway that their identifiers have in BiGG, VMH, KEGG or MetaCyc, so a group may be only a fragment of its pathway.

- L-Glutamate ⇌ D-Glutamate in the cytosol_0. L-Glutamate racemase (EC 5.1.1.3), encoded by kb|g.924.peg.1793.
- ATP + D-Glutamate + UDP-N-acetylmuramoyl-L-alanine → ADP + Phosphate + H+ + UDP-N-acetylmuramoyl-L-alanyl-D-glutamate in the cytosol_0. UDP-N-acetylmuramoyl-L-alanine:D-glutamate ligase(ADP-forming) (EC 6.3.2.9), encoded by kb|g.924.peg.996.
- ATP + L-Alanine + UDP-MurNAc → ADP + Phosphate + H+ + UDP-N-acetylmuramoyl-L-alanine in the cytosol_0. UDP-N-acetylmuramate:L-alanine ligase (ADP-forming) (EC 6.3.2.8), encoded by kb|g.924.peg.845.